One subsystem of 1496.6004.PATRIC.KEGGprot.bhi (csbl/cdifficile_diet_interactions), a genome-scale metabolic model of an organism or community that the file does not name: 4 reactions and 4 genes.
The model file names no subsystems; reactions are grouped by the subsystem or pathway that their identifiers have in BiGG, VMH, KEGG or MetaCyc, so a group may be only a fragment of its pathway.
Gene identifiers with a prefix, such as btrh:F543_17070, appear to be sequence matches in KEGG and can belong to other species.

1. Endotoxin Synthesis (myristoyl transferase), EC 2.3.1.-
   kdo2-lipid a + ACP ⇌ Lauroyl-KDO2-lipid IV(A) + Myristoyl-ACP  (cytosol)
   Genes: btrh:F543_17070

2. Udp-2,3-Bis(3-Hydroxytetradecanoyl)Glucosamine:2,3-Bis-(3-Hydroxytetradecanoyl)-Alpha-D-Glucosaminyl-1-Phosphate 2,3-Bis(3-Hydroxytetradecanoyl)-Glucosaminyltransferase, EC 2.4.1.182
   UDP-2,3-bis(3-hydroxytetradecanoyl)glucosamine + Lipid X ⇌ Lipid A disaccharide + UDP  (cytosol)
   Genes: bacc:BRDCF_p905

3. 3-Deoxy-Manno-Octulosonate-8-Phosphatase, EC 3.1.3.45
   3-Deoxy-D-manno-octulosonate8-phosphate + H2O → Phosphate + KDO  (cytosol)
   Genes: era:ERE_05920

4. CTP:3-deoxy-D-manno-octulosonate cytidylyltransferase, EC 2.7.7.38
   KDO + CTP → CMP-KDO + PPi + H+  (cytosol)
   Genes: cmed:FE773_05215

Genes: cmed:FE773_05215, btrh:F543_17070, bacc:BRDCF_p905, era:ERE_05920

Subsystem: Lipopolysaccharide biosynthesis